Cardiolipin Biosynthesis CL(16:1(9Z)/20:4(5Z,8Z,11Z,14Z)/20:4(5Z,8Z,11Z,14Z)/22:6(4Z,7Z,10Z,13Z,16Z,19Z)) (SMP0077993, PW079009)

Organism: Bos taurus
Category: Metabolite Pathway / Metabolic
Propagated by homology from SMP0027795

Summary
Cardiolipin (CL) is an important component of the inner mitochondrial membrane where it constitutes about 20% of the total lipid composition. It is essential for the optimal function of numerous enzymes that are involved in mitochondrial energy metabolism. (Wikipedia) Cardiolipin biosynthesis occurs mainly in the mitochondria, but there also exists an alternative synthesis route for CDP-diacylglycerol that takes place in the endoplasmic reticulum. This second route may supplement this pathway. All membrane-localized enzymes are coloured dark green in the image. First, dihydroxyacetone phosphate (or glycerone phosphate) from glycolysis is used by the cytosolic enzyme glycerol-3-phosphate dehydrogenase [NAD(+)] to synthesize sn-glycerol 3-phosphate. Second, the mitochondrial outer membrane enzyme glycerol-3-phosphate acyltransferase esterifies an acyl-group to the sn-1 position of sn-glycerol 3-phosphate to form 1-acyl-sn-glycerol 3-phosphate (lysophosphatidic acid or LPA). Third, the enzyme 1-acyl-sn-glycerol-3-phosphate acyltransferase converts LPA into phosphatidic acid (PA or 1,2-diacyl-sn-glycerol 3-phosphate) by esterifying an acyl-group to the sn-2 position of the glycerol backbone. PA is then transferred to the inner mitochondrial membrane to continue cardiolipin synthesis. Fourth, magnesium-dependent phosphatidate cytidylyltransferase catalyzes the conversion of PA into CDP-diacylglycerol. Fifth, CDP-diacylglycerol--glycerol-3-phosphate 3-phosphatidyltransferase synthesizes phosphatidylglycerophosphate (PGP). Sixth, phosphatidylglycerophosphatase and protein-tyrosine phosphatase dephosphorylates PGP to form phosphatidylglycerol (PG). Last, cardiolipin synthase catalyzes the synthesis of cardiolipin by transferring a phosphatidyl group from a second CDP-diacylglycerol to PG. It requires a divalent metal cation cofactor.

Steps
1. NADH + Dihydroxyacetone phosphate + Hydrogen Ion => NAD + Glycerol 3-phosphate; enzyme: Glycerol-3-phosphate dehydrogenase [NAD(+)], cytoplasmic (GPD1)
2. Palmitoleyl-CoA + Glycerol 3-phosphate => Coenzyme A + LPA(16:1(9Z)/0:0); enzyme: Dihydroxyacetone phosphate acyltransferase (GNPAT)
3. LPA(16:1(9Z)/0:0) + Arachidonyl-CoA => Coenzyme A + PA(16:1(9Z)/20:4(5Z,8Z,11Z,14Z)); enzyme: 1-acyl-sn-glycerol-3-phosphate acyltransferase delta (AGPAT4)
4. Transport: PA(16:1(9Z)/20:4(5Z,8Z,11Z,14Z)) [Mitochondrial Outer Membrane] => PA(16:1(9Z)/20:4(5Z,8Z,11Z,14Z)) [Mitochondrial Inner Membrane]
5. Cytidine triphosphate + PA(16:1(9Z)/20:4(5Z,8Z,11Z,14Z)) => Pyrophosphate + CDP-DG(16:1(9Z)/20:4(5Z,8Z,11Z,14Z)); enzyme: Phosphatidate cytidylyltransferase 2 (CDS2); EC 2.7.7.41
6. CDP-DG(16:1(9Z)/20:4(5Z,8Z,11Z,14Z)) + Glycerol 3-phosphate => Cytidine monophosphate + PGP(16:1(9Z)/20:4(5Z,8Z,11Z,14Z)); enzyme: CDP-diacylglycerol--glycerol-3-phosphate 3-phosphatidyltransferase, mitochondrial (PGS1); EC 2.7.8.5
7. Water + PGP(16:1(9Z)/20:4(5Z,8Z,11Z,14Z)) => Phosphate + PG(16:1(9Z)/20:4(5Z,8Z,11Z,14Z)); enzyme: Protein tyrosine phosphatase, mitochondrial 1 (PTPMT1)
8. CDP-DG(20:4(5Z,8Z,11Z,14Z)/22:6(4Z,7Z,10Z,13Z,16Z,19Z)) + PG(16:1(9Z)/20:4(5Z,8Z,11Z,14Z)) => Cytidine monophosphate + CL(16:1(9Z)/20:4(5Z,8Z,11Z,14Z)/20:4(5Z,8Z,11Z,14Z)/22:6(4Z,7Z,10Z,13Z,16Z,19Z)); enzyme: CRLS1 protein (CRLS1)

Linked pathways
Glycolysis via Dihydroxyacetone phosphate

Proteins
Glycerol-3-phosphate dehydrogenase [NAD(+)], cytoplasmic (GPD1, Q5EA88); Phosphatidate cytidylyltransferase 2 (CDS2, A0JNC1); Dihydroxyacetone phosphate acyltransferase (GNPAT, A4IF87); CDP-diacylglycerol--glycerol-3-phosphate 3-phosphatidyltransferase, mitochondrial (PGS1, Q2KJ28); CRLS1 protein (CRLS1, A5PJS7); Protein tyrosine phosphatase, mitochondrial 1 (PTPMT1, Q2NKZ7); 1-acyl-sn-glycerol-3-phosphate acyltransferase delta (AGPAT4, Q5E9R2)

Metabolites
Arachidonyl-CoA; CDP-DG(16:1(9Z)/20:4(5Z,8Z,11Z,14Z)); CDP-DG(20:4(5Z,8Z,11Z,14Z)/22:6(4Z,7Z,10Z,13Z,16Z,19Z)); CL(16:1(9Z)/20:4(5Z,8Z,11Z,14Z)/20:4(5Z,8Z,11Z,14Z)/22:6(4Z,7Z,10Z,13Z,16Z,19Z)); Coenzyme A; Cytidine monophosphate; Cytidine triphosphate; Dihydroxyacetone phosphate; Glycerol 3-phosphate; Hydrogen Ion; LPA(16:1(9Z)/0:0); NAD; NADH; PA(16:1(9Z)/20:4(5Z,8Z,11Z,14Z)); PG(16:1(9Z)/20:4(5Z,8Z,11Z,14Z)); PGP(16:1(9Z)/20:4(5Z,8Z,11Z,14Z)); Palmitoleyl-CoA; Phosphate; Pyrophosphate; Water

References
PMID 22409430, PMID 16305752, PMID 19393038